D-Amino acid metabolism - Bifidobacterium longum NCC2705
KEGG pathway blo00470
Organism: Bifidobacterium longum NCC2705 (Prokaryotes > Bacteria > Actinomycetota > Bifidobacterium)
Genes are placed on KEGG's reference pathway by orthology. The organism may not use every step.
Class: Metabolism > Metabolism of other amino acids

## Reactions
  L-Alanine <=> D-Alanine (R00401, EC 5.1.1.1). Catalysed by alanine racemase: alr (BL1149).
  D-Alanine => D-Alanyl-D-alanine. ATP + 2 D-Alanine <=> ADP + Orthophosphate + D-Alanyl-D-alanine (R01150, EC 6.3.2.4). Catalysed by D-alanine-D-alanine ligase: ddlA (BL0345).
  D-Glutamate => UDP-N-acetylmuramoyl-L-alanyl-D-glutamate. ATP + UDP-N-acetylmuramoyl-L-alanine + D-Glutamate <=> ADP + Orthophosphate + UDP-N-acetylmuramoyl-L-alanyl-D-glutamate (R02783, EC 6.3.2.9). Catalysed by UDP-N-acetylmuramoylalanine--D-glutamate ligase: murD (BL1321).
  L-Glutamate <=> D-Glutamate (R00260, EC 5.1.1.3). Catalysed by glutamate racemase: murI (BL0086).
  LL-2,6-Diaminoheptanedioate <=> meso-2,6-Diaminoheptanedioate (R02735, EC 5.1.1.7). Catalysed by diaminopimelate epimerase: dapF (BL0087).
  meso-2,6-Diaminoheptanedioate => L-Lysine. meso-2,6-Diaminoheptanedioate <=> L-Lysine + CO2 (R00451, EC 4.1.1.20). Catalysed by diaminopimelate decarboxylase: lysA (BL1273).
